Inorganic Ion Transport and Metabolism in Candidatus Protofrankia datiscae
Subsystem of KBase model GCF_000177615.2, a genome-scale metabolic model of Candidatus Protofrankia datiscae. It holds 10 reactions and 20 genes.
The model file names no subsystems; reactions are grouped by the subsystem or pathway that their identifiers have in BiGG, VMH, KEGG or MetaCyc, so a group may be only a fragment of its pathway.

reaction | equation | compartment | EC | gene rule | PMID
Cadmium-translocating P-type ATPase | H2O [cytosol] + ATP [cytosol] + Cd2+ [cytosol] -> ADP [cytosol] + Phosphate [cytosol] + H+ [cytosol] + Cd2+ [extracellular space] | several | 3.6.3.3, 3.6.3.46, 3.A.3.-.- | FSYMDG_RS20395 and FSYMDG_RS07750 and FSYMDG_RS11880 | -
FMNH2-dependent monooxygenase (sulfoacetate) | O2 + FMNH2 + Sulfoacetate -> H2O + Glyoxalate + FMN + H+ + Sulfite | cytosol | - | FSYMDG_RS16625 and FSYMDG_RS01300 and FSYMDG_RS16810 | -
phosphate-transporting ATPase | H2O [cytosol] + ATP [cytosol] + Phosphate [extracellular space] <-> ADP [cytosol] + 2 Phosphate [cytosol] + H+ [cytosol] | several | 3.6.3.27, 3.A.1.7.-, 7.3.2.1 | FSYMDG_RS20180 and FSYMDG_RS20195 and FSYMDG_RS17430 and FSYMDG_RS20185 and FSYMDG_RS20190 and FSYMDG_RS02620 | -
zinc transport via ABC system | H2O [cytosol] + ATP [cytosol] + Zn2+ [extracellular space] -> ADP [cytosol] + Phosphate [cytosol] + Zn2+ [cytosol] + H+ [cytosol] | several | 3.A.1.15.-, 7.2.2.s | FSYMDG_RS20720 and FSYMDG_RS16750 and FSYMDG_RS16755 and FSYMDG_RS16740 and FSYMDG_RS16745 | -
K(+)-importing ATPase | H2O [cytosol] + ATP [cytosol] + K+ [extracellular space] -> ADP [cytosol] + Phosphate [cytosol] + H+ [cytosol] + K+ [cytosol] | several | 3.6.3.10, 3.6.3.12, 7.2.2.d | FSYMDG_RS14760 or FSYMDG_RS14755 or FSYMDG_RS14765 | -
FMN-dependent monooxygenase (taurine) | O2 + Taurine + FMNH2 -> H2O + FMN + H+ + Sulfite + Aminoacetaldehyde | cytosol | 1.14.14.5 | FSYMDG_RS16625 and FSYMDG_RS01300 and FSYMDG_RS16810 | -
ATP phosphohydrolase (ferric-ion-transporting) | H2O [cytosol] + ATP [cytosol] + fe3 [extracellular space] -> ADP [cytosol] + Phosphate [cytosol] + H+ [cytosol] + fe3 [cytosol] | several | 3.6.3.30, 7.2.2.e | - | -
Mercury (Hg+2) ABC transporter | H2O [cytosol] + ATP [cytosol] + Hg2+ [cytosol] -> ADP [cytosol] + Phosphate [cytosol] + H+ [cytosol] + Hg2+ [extracellular space] | several | - | FSYMDG_RS20395 and FSYMDG_RS11880 and FSYMDG_RS07750 | -
FMNH2-dependent monooxygenase (ethanesulfonate) | O2 + FMNH2 + ethanesulfonate -> H2O + FMN + H+ + Acetaldehyde + Sulfite | cytosol | - | FSYMDG_RS16625 and FSYMDG_RS01300 and FSYMDG_RS16810 | -
FMNH2-dependent monooxygenase | O2 + FMNH2 + Isethionate -> H2O + FMN + H+ + Sulfite + Glycolaldehyde | cytosol | 1.14.14.5 | FSYMDG_RS16625 and FSYMDG_RS01300 and FSYMDG_RS16810 | -